De Novo Triacylglycerol Biosynthesis TG(16:1(9Z)/20:0/20:5(5Z,8Z,11Z,14Z,17Z)) (SMP0085933, PW086952)

Organism: Caenorhabditis elegans
Category: Metabolic

Reactions and transport
1. NADH + Dihydroxyacetone phosphate + Hydrogen Ion => NAD + Glycerol 3-phosphate; catalysed by Glycerol-3-phosphate dehydrogenase [NAD(+)], cytoplasmic (gpdh-2)
2. Palmitoleyl-CoA + Glycerol 3-phosphate => Coenzyme A + LPA(16:1(9Z)/0:0); catalysed by Probable glycerol-3-phosphate acyltransferase, mitochondrial (acl-6)
3. Transport: LPA(16:1(9Z)/0:0) [Mitochondrial Outer Membrane] => LPA(16:1(9Z)/0:0) [Endoplasmic Reticulum Membrane]
4. Eicosanoyl-CoA + LPA(16:1(9Z)/0:0) => Coenzyme A + PA(16:1(9Z)/20:0); catalysed by Putative 1-acyl-sn-glycerol-3-phosphate acyltransferase acl-1 (acl-1)
5. Water + PA(16:1(9Z)/20:0) => DG(16:1(9Z)/20:0/0:0) + Phosphate; catalysed by LiPIN (Mammalian lipodystrophy associated) homolog (lpin-1)
6. Eicosapentaenoyl-CoA + DG(16:1(9Z)/20:0/0:0) => Coenzyme A + TG(16:1(9Z)/20:0/20:5(5Z,8Z,11Z,14Z,17Z)); catalysed by O-acyltransferase (mboa-2)

Linked pathways
Glycolysis via Dihydroxyacetone phosphate

Proteins
Probable glycerol-3-phosphate dehydrogenase 2 (gpdh-2, P34517); O-acyltransferase (mboa-2, Q9NCE1); LiPIN (Mammalian lipodystrophy associated) homolog (lpin-1, Q9XXT5); Putative 1-acyl-sn-glycerol-3-phosphate acyltransferase acl-1 (acl-1, Q93841); Probable glycerol-3-phosphate acyltransferase, mitochondrial (acl-6, Q22949)

Metabolites
Coenzyme A; DG(16:1(9Z)/20:0/0:0); Dihydroxyacetone phosphate; Eicosanoyl-CoA; Eicosapentaenoyl-CoA; Glycerol 3-phosphate; Hydrogen Ion; LPA(16:1(9Z)/0:0); NAD; NADH; PA(16:1(9Z)/20:0); Palmitoleyl-CoA; Phosphate; TG(16:1(9Z)/20:0/20:5(5Z,8Z,11Z,14Z,17Z)); Water

Description
A triglyceride (TG, triacylglycerol, TAG, or triacylglyceride) is an ester derived from glycerol and three fatty acids. Triglycerides are the main constituents of body fat in humans and other animals, as well as vegetable fat (Wikipedia). De novo biosynthesis of triglycerides is also known as the phosphatidic acid pathway. All membrane-localized enzymes are coloured dark green in the image. First, dihydroxyacetone phosphate (or glycerone phosphate) from glycolysis is used by the cytoplasmic enzyme glycerol-3-phosphate dehydrogenase [NAD(+)] to synthesize sn-glycerol 3-phosphate. Second, the mitochondrial outer membrane enzyme glycerol-3-phosphate acyltransferase esterifies an acyl-group to the sn-1 position of sn-glycerol 3-phosphate to form 1-acyl-sn-glycerol 3-phosphate (lysophosphatidic acid or LPA). The next three steps are localized to the endoplasmic reticulum membrane. The enzyme 1-acyl-sn-glycerol-3-phosphate acyltransferase converts LPA into phosphatidic acid (1,2-diacyl-sn-glycerol 3-phosphate) by esterifying an acyl-group to the sn-2 position of the glycerol backbone. Next, phosphatidate phosphatase catalyzes the conversion of phosphatidic acid into diacylglycerol. Last, the enzyme diacylglycerol O-acyltransferase synthesizes triacylglycerol from diacylglycerol and a fatty acyl-CoA.